Biosynthesis of secondary metabolites - Saccharothrix espanaensis (part 1 of 3)
KEGG pathway sesp01110
Organism: Saccharothrix espanaensis (Prokaryotes > Bacteria > Actinomycetota > Saccharothrix)
Projected from a reference pathway through KEGG orthologs, so not all of it need apply to this organism.
Class: Pathway map

Valine/isoleucine biosynthesis, pyruvate => valine / 2-oxobutanoate => isoleucine (module M00019, complete in this genome)
1. Pyruvate <=> (S)-2-Acetolactate. (S)-2-Acetolactate + CO2 <=> 2 Pyruvate (R00226, EC 2.2.1.6). Catalysed by acetolactate synthase I/II/III large subunit: ilvB1 (BN6_67160), ilvB3 (BN6_72090); acetolactate synthase I/III small subunit: ilvH (BN6_72080).
2. (S)-2-Acetolactate <=> 3-Hydroxy-3-methyl-2-oxobutanoic acid (R05071, EC 1.1.1.86). Catalysed by ketol-acid reductoisomerase: ilvC (BN6_72070).
3. 3-Hydroxy-3-methyl-2-oxobutanoic acid <=> (R)-2,3-Dihydroxy-3-methylbutanoate. (R)-2,3-Dihydroxy-3-methylbutanoate + NADP+ <=> 3-Hydroxy-3-methyl-2-oxobutanoic acid + NADPH + H+ (R04440, EC 1.1.1.86). Catalysed by ketol-acid reductoisomerase: ilvC.
* Alternative to steps 2-3: (S)-2-Acetolactate => (R)-2,3-Dihydroxy-3-methylbutanoate. (R)-2,3-Dihydroxy-3-methylbutanoate + NADP+ <=> (S)-2-Acetolactate + NADPH + H+ (R04439, EC 1.1.1.86). Catalysed by ketol-acid reductoisomerase: ilvC.
4. (R)-2,3-Dihydroxy-3-methylbutanoate <=> 3-Methyl-2-oxobutanoic acid. (R)-2,3-Dihydroxy-3-methylbutanoate <=> 3-Methyl-2-oxobutanoic acid + H2O (R04441, EC 4.2.1.9). Catalysed by dihydroxy-acid dehydratase: ilvD (BN6_72130).
5. 3-Methyl-2-oxobutanoic acid <=> L-Valine. L-Valine + 2-Oxoglutarate <=> 3-Methyl-2-oxobutanoic acid + L-Glutamate (R01214, EC 2.6.1.42). Catalysed by branched-chain amino acid aminotransferase: ilvE (BN6_16030), BN6_47830.
6. New starting compound: 2-Oxobutanoate <=> (S)-2-Aceto-2-hydroxybutanoate. Pyruvate + 2-Oxobutanoate <=> (S)-2-Aceto-2-hydroxybutanoate + CO2 (R08648, EC 2.2.1.6). Catalysed by acetolactate synthase I/II/III large subunit: ilvB1, ilvB3; acetolactate synthase I/III small subunit: ilvH.
7. (S)-2-Aceto-2-hydroxybutanoate <=> (R)-3-Hydroxy-3-methyl-2-oxopentanoate (R05069, EC 1.1.1.86). Catalysed by ketol-acid reductoisomerase: ilvC.
8. (R)-3-Hydroxy-3-methyl-2-oxopentanoate <=> (R)-2,3-Dihydroxy-3-methylpentanoate. (R)-2,3-Dihydroxy-3-methylpentanoate + NADP+ <=> (R)-3-Hydroxy-3-methyl-2-oxopentanoate + NADPH + H+ (R05068, EC 1.1.1.86). Catalysed by ketol-acid reductoisomerase: ilvC.
9. (R)-2,3-Dihydroxy-3-methylpentanoate <=> (S)-3-Methyl-2-oxopentanoic acid. (R)-2,3-Dihydroxy-3-methylpentanoate <=> (S)-3-Methyl-2-oxopentanoic acid + H2O (R05070, EC 4.2.1.9). Catalysed by dihydroxy-acid dehydratase: ilvD.
10. (S)-3-Methyl-2-oxopentanoic acid <=> L-Isoleucine. L-Isoleucine + 2-Oxoglutarate <=> (S)-3-Methyl-2-oxopentanoic acid + L-Glutamate (R02199, EC 2.6.1.42). Catalysed by branched-chain amino acid aminotransferase: ilvE, BN6_47830.

Histidine biosynthesis, PRPP => histidine (module M00026, complete in this genome)
1. 5-Phospho-alpha-D-ribose 1-diphosphate <=> 1-(5-Phospho-D-ribosyl)-ATP. 1-(5-Phospho-D-ribosyl)-ATP + Diphosphate <=> ATP + 5-Phospho-alpha-D-ribose 1-diphosphate (R01071, EC 2.4.2.17). Catalysed by ATP phosphoribosyltransferase: hisG (BN6_33990).
2. 1-(5-Phospho-D-ribosyl)-ATP <=> Phosphoribosyl-AMP. 1-(5-Phospho-D-ribosyl)-ATP + H2O <=> Phosphoribosyl-AMP + Diphosphate (R04035, EC 3.6.1.31). Catalysed by phosphoribosyl-ATP pyrophosphohydrolase: BN6_31600.
3. Phosphoribosyl-AMP <=> 5-(5-Phospho-D-ribosylaminoformimino)-1-(5-phosphoribosyl)-imidazole-4-carboxamide. Phosphoribosyl-AMP + H2O <=> 5-(5-Phospho-D-ribosylaminoformimino)-1-(5-phosphoribosyl)-imidazole-4-carboxamide (R04037, EC 3.5.4.19). Catalysed by phosphoribosyl-AMP cyclohydrolase: hisI (BN6_68460).
4. 5-(5-Phospho-D-ribosylaminoformimino)-1-(5-phosphoribosyl)-imidazole-4-carboxamide <=> N-(5'-Phospho-D-1'-ribulosylformimino)-5-amino-1-(5''-phospho-D-ribosyl)-4-imidazolecarboxamide (R04640, EC 5.3.1.16). Catalysed by phosphoribosyl isomerase A: hisA (BN6_68530).
5. N-(5'-Phospho-D-1'-ribulosylformimino)-5-amino-1-(5''-phospho-D-ribosyl)-4-imidazolecarboxamide <=> D-erythro-1-(Imidazol-4-yl)glycerol 3-phosphate. N-(5'-Phospho-D-1'-ribulosylformimino)-5-amino-1-(5''-phospho-D-ribosyl)-4-imidazolecarboxamide + L-Glutamine <=> D-erythro-1-(Imidazol-4-yl)glycerol 3-phosphate + 1-(5'-Phosphoribosyl)-5-amino-4-imidazolecarboxamide + L-Glutamate (R04558, EC 4.3.2.10). Catalysed by imidazole glycerol-phosphate synthase subunit HisF: hisF1 (BN6_53340), hisF3 (BN6_68480); imidazole glycerol-phosphate synthase subunit HisH: hisH (BN6_68540).
6. D-erythro-1-(Imidazol-4-yl)glycerol 3-phosphate <=> 3-(Imidazol-4-yl)-2-oxopropyl phosphate. D-erythro-1-(Imidazol-4-yl)glycerol 3-phosphate <=> 3-(Imidazol-4-yl)-2-oxopropyl phosphate + H2O (R03457, EC 4.2.1.19). Catalysed by imidazoleglycerol-phosphate dehydratase: hisB (BN6_68600).
7. 3-(Imidazol-4-yl)-2-oxopropyl phosphate <=> L-Histidinol phosphate. L-Histidinol phosphate + 2-Oxoglutarate <=> 3-(Imidazol-4-yl)-2-oxopropyl phosphate + L-Glutamate (R03243, EC 2.6.1.9). Catalysed by histidinol-phosphate aminotransferase: hisC1 (BN6_01860), BN6_09630, hisC3 (BN6_68610).
8. L-Histidinol phosphate <=> L-Histidinol. L-Histidinol phosphate + H2O <=> L-Histidinol + Orthophosphate (R03013, EC 3.1.3.15). Catalysed by histidinol-phosphatase: hisN (BN6_76620).
9. L-Histidinol <=> L-Histidinal. L-Histidinol + NAD+ <=> L-Histidinal + NADH + H+ (R03012, EC 1.1.1.23). Catalysed by histidinol dehydrogenase: hisD (BN6_68620).
10. L-Histidinal <=> L-Histidine. L-Histidinal + H2O + NAD+ <=> L-Histidine + NADH + H+ (R01163, EC 1.1.1.23). Catalysed by histidinol dehydrogenase: hisD.

C5 isoprenoid biosynthesis, non-mevalonate pathway (module M00096, complete in this genome)
1. D-Glyceraldehyde 3-phosphate + Pyruvate <=> 1-Deoxy-D-xylulose 5-phosphate. Pyruvate + D-Glyceraldehyde 3-phosphate <=> 1-Deoxy-D-xylulose 5-phosphate + CO2 (R05636, EC 2.2.1.7). Catalysed by 1-deoxy-D-xylulose-5-phosphate synthase: dxs1 (BN6_18140), dxs3 (BN6_60810).
2. 1-Deoxy-D-xylulose 5-phosphate <=> 2-C-Methyl-D-erythritol 4-phosphate. 2-C-Methyl-D-erythritol 4-phosphate + NADP+ <=> 1-Deoxy-D-xylulose 5-phosphate + NADPH + H+ (R05688, EC 1.1.1.267). Catalysed by 1-deoxy-D-xylulose-5-phosphate reductoisomerase: dxr (BN6_70640).
3. 2-C-Methyl-D-erythritol 4-phosphate <=> 4-(Cytidine 5'-diphospho)-2-C-methyl-D-erythritol. 2-C-Methyl-D-erythritol 4-phosphate + CTP <=> 4-(Cytidine 5'-diphospho)-2-C-methyl-D-erythritol + Diphosphate (R05633, EC 2.7.7.60). Catalysed by 2-C-methyl-D-erythritol 4-phosphate cytidylyltransferase: ispD (BN6_04060).
4. 4-(Cytidine 5'-diphospho)-2-C-methyl-D-erythritol <=> 2-Phospho-4-(cytidine 5'-diphospho)-2-C-methyl-D-erythritol. 4-(Cytidine 5'-diphospho)-2-C-methyl-D-erythritol + ATP <=> 2-Phospho-4-(cytidine 5'-diphospho)-2-C-methyl-D-erythritol + ADP (R05634, EC 2.7.1.148). Catalysed by 4-diphosphocytidyl-2-C-methyl-D-erythritol kinase: ispE (BN6_07050).
5. 2-Phospho-4-(cytidine 5'-diphospho)-2-C-methyl-D-erythritol <=> 2-C-Methyl-D-erythritol 2,4-cyclodiphosphate. 2-Phospho-4-(cytidine 5'-diphospho)-2-C-methyl-D-erythritol <=> 2-C-Methyl-D-erythritol 2,4-cyclodiphosphate + CMP (R05637, EC 4.6.1.12). Catalysed by 2-C-methyl-D-erythritol 2,4-cyclodiphosphate synthase: ispF (BN6_04050).
6. 2-C-Methyl-D-erythritol 2,4-cyclodiphosphate <=> 1-Hydroxy-2-methyl-2-butenyl 4-diphosphate. 2-C-Methyl-D-erythritol 2,4-cyclodiphosphate + 2 Reduced ferredoxin <=> 1-Hydroxy-2-methyl-2-butenyl 4-diphosphate + H2O + 2 Oxidized ferredoxin (R08689, EC 1.17.7.1). Catalysed by (E)-4-hydroxy-3-methylbut-2-enyl-diphosphate synthase: ispG1 (BN6_60820), ispG3 (BN6_70620). Alternatively: 1-Hydroxy-2-methyl-2-butenyl 4-diphosphate + H2O + Oxidized flavodoxin <=> 2-C-Methyl-D-erythritol 2,4-cyclodiphosphate + Reduced flavodoxin (R10859, EC 1.17.7.3). Catalysed by (E)-4-hydroxy-3-methylbut-2-enyl-diphosphate synthase: ispG1, ispG3.
7. 1-Hydroxy-2-methyl-2-butenyl 4-diphosphate <=> Isopentenyl diphosphate. 1-Hydroxy-2-methyl-2-butenyl 4-diphosphate + 2 Reduced ferredoxin + 2 H+ <=> Isopentenyl diphosphate + 2 Oxidized ferredoxin + H2O (R05884, EC 1.17.7.4). Catalysed by 4-hydroxy-3-methylbut-2-en-1-yl diphosphate reductase: ispH1 (BN6_08140), ispH3 (BN6_33480), ispH5 (BN6_60800).
8. Isopentenyl diphosphate <=> Dimethylallyl diphosphate (R01123, EC 5.3.3.2). Catalysed by isopentenyl-diphosphate Delta-isomerase: idi (BN6_63870).

Siroheme biosynthesis, glutamyl-tRNA => siroheme (module M00846, complete in this genome)
1. L-Glutamyl-tRNA(Glu) <=> (S)-4-Amino-5-oxopentanoate. L-Glutamyl-tRNA(Glu) + NADPH + H+ <=> (S)-4-Amino-5-oxopentanoate + tRNA(Glu) + NADP+ (R04109, EC 1.2.1.70). Catalysed by glutamyl-tRNA reductase: hemA (BN6_80840).
2. (S)-4-Amino-5-oxopentanoate <=> 5-Aminolevulinate. 5-Aminolevulinate <=> (S)-4-Amino-5-oxopentanoate (R02272, EC 5.4.3.8). Catalysed by glutamate-1-semialdehyde 2,1-aminomutase: BN6_10830, hemL (BN6_80720).
3. 5-Aminolevulinate <=> Porphobilinogen. 2 5-Aminolevulinate <=> Porphobilinogen + 2 H2O (R00036, EC 4.2.1.24). Catalysed by porphobilinogen synthase: hemB (BN6_80810).
4. Porphobilinogen <=> Hydroxymethylbilane. 4 Porphobilinogen + H2O <=> Hydroxymethylbilane + 4 Ammonia (R00084, EC 2.5.1.61). Catalysed by hydroxymethylbilane synthase: hemC (BN6_80830).
5. Hydroxymethylbilane <=> Uroporphyrinogen III. Hydroxymethylbilane <=> Uroporphyrinogen III + H2O (R03165, EC 4.2.1.75). Catalysed by uroporphyrinogen III methyltransferase / synthase: BN6_80820.
6. Uroporphyrinogen III <=> Precorrin 2. 2 S-Adenosyl-L-methionine + Uroporphyrinogen III <=> 2 S-Adenosyl-L-homocysteine + Precorrin 2 (R03194, EC 2.1.1.107). Catalysed by uroporphyrin-III C-methyltransferase / precorrin-2 dehydrogenase / sirohydrochlorin ferrochelatase: BN6_70120; uroporphyrinogen III methyltransferase / synthase: BN6_80820.
7. Precorrin 2 <=> Sirohydrochlorin. Precorrin 2 + NAD+ <=> Sirohydrochlorin + NADH + H+ (R03947, EC 1.3.1.76). Catalysed by uroporphyrin-III C-methyltransferase / precorrin-2 dehydrogenase / sirohydrochlorin ferrochelatase: BN6_70120.
8. Sirohydrochlorin <=> Siroheme. Siroheme + 2 H+ <=> Fe2+ + Sirohydrochlorin (R02864, EC 4.99.1.4). Catalysed by uroporphyrin-III C-methyltransferase / precorrin-2 dehydrogenase / sirohydrochlorin ferrochelatase: BN6_70120.

Threonine biosynthesis, aspartate => homoserine => threonine (module M00018, complete in this genome)
1. L-Aspartate <=> 4-Phospho-L-aspartate. ATP + L-Aspartate <=> ADP + 4-Phospho-L-aspartate (R00480, EC 2.7.2.4). Catalysed by aspartate kinase: lysC (BN6_02540).
2. 4-Phospho-L-aspartate <=> L-Aspartate 4-semialdehyde. L-Aspartate 4-semialdehyde + Orthophosphate + NADP+ <=> 4-Phospho-L-aspartate + NADPH + H+ (R02291, EC 1.2.1.11). Catalysed by aspartate-semialdehyde dehydrogenase: asd (BN6_02550).
3. L-Aspartate 4-semialdehyde <=> L-Homoserine. L-Homoserine + NAD+ <=> L-Aspartate 4-semialdehyde + NADH + H+ (R01773, EC 1.1.1.3). Catalysed by homoserine dehydrogenase: hom (BN6_73720). Alternatively: L-Homoserine + NADP+ <=> L-Aspartate 4-semialdehyde + NADPH + H+ (R01775, EC 1.1.1.3). Catalysed by homoserine dehydrogenase: hom.
4. L-Homoserine <=> O-Phospho-L-homoserine. ATP + L-Homoserine <=> ADP + O-Phospho-L-homoserine (R01771, EC 2.7.1.39). Catalysed by homoserine kinase: thrB (BN6_73700).
5. O-Phospho-L-homoserine <=> L-Threonine. O-Phospho-L-homoserine + H2O <=> L-Threonine + Orthophosphate (R01466, EC 4.2.3.1). Catalysed by threonine synthase: BN6_14410, thrC (BN6_73710).

Lycopene biosynthesis, geranylgeranyl-PP => lycopene (module M00097, complete in this genome)
1. Geranylgeranyl diphosphate <=> Prephytoene diphosphate. 2 Geranylgeranyl diphosphate <=> Diphosphate + Prephytoene diphosphate (R02065, EC 2.5.1.32). Catalysed by 15-cis-phytoene synthase: crtB1 (BN6_16510), crtB3 (BN6_50860).
2. Prephytoene diphosphate <=> 15-cis-Phytoene. Prephytoene diphosphate <=> Diphosphate + 15-cis-Phytoene (R04218, EC 2.5.1.32). Catalysed by 15-cis-phytoene synthase: crtB1, crtB3.
3. 15-cis-Phytoene <=> 15,9'-dicis-Phytofluene. Reaction R09653. No gene is listed for this step.
4. 15,9'-dicis-Phytofluene <=> 9,15,9'-tricis-zeta-Carotene. Reaction R09654. No gene is listed for this step.
5. 9,15,9'-tricis-zeta-Carotene <=> 9,9'-dicis-zeta-Carotene. Reaction R09655. No gene is listed for this step.
6. 9,9'-dicis-zeta-Carotene <=> 7,9,9'-tricis-Neurosporene. Reaction R09656. No gene is listed for this step.
7. 7,9,9'-tricis-Neurosporene <=> 7,9,7',9'-tetracis-Lycopene. Reaction R09658. No gene is listed for this step.
8. 7,9,7',9'-tetracis-Lycopene <=> Lycopene. Reaction R07512. No gene is listed for this step.
9. From the product of step 2: 15-cis-Phytoene <=> all-trans-Phytofluene. 15-cis-Phytoene + Acceptor <=> all-trans-Phytofluene + Reduced acceptor (R09692, EC 1.3.99.28, 1.3.99.29, 1.3.99.31). Catalysed by phytoene desaturase: crtI1 (BN6_16530), crtI3 (BN6_50830).
10. all-trans-Phytofluene <=> all-trans-zeta-Carotene. all-trans-Phytofluene + Acceptor <=> all-trans-zeta-Carotene + Reduced acceptor (R04787, EC 1.3.99.28, 1.3.99.29, 1.3.99.31). Catalysed by phytoene desaturase: crtI1, crtI3.
11. all-trans-zeta-Carotene <=> all-trans-Neurosporene. all-trans-zeta-Carotene + Reduced acceptor + Oxygen <=> all-trans-Neurosporene + 2 H2O + Acceptor (R04798, EC 1.3.99.26, 1.3.99.28, 1.3.99.31). Catalysed by phytoene desaturase: crtI1, crtI3.
12. all-trans-Neurosporene <=> Lycopene. all-trans-Neurosporene + Reduced acceptor + Oxygen <=> Lycopene + Acceptor + 2 H2O (R04800, EC 1.3.99.26, 1.3.99.31). Catalysed by phytoene desaturase: crtI1, crtI3.

Ornithine-ammonia cycle (module M00978, complete in this genome)
1. Ammonia <=> L-Glutamine. ATP + L-Glutamate + Ammonia <=> ADP + Orthophosphate + L-Glutamine (R00253, EC 6.3.1.2). Catalysed by glutamine synthetase: glnA1 (BN6_09900), glnA3 (BN6_10060), BN6_30210, BN6_69320.
2. L-Glutamine <=> Carbamoyl phosphate. 2 ATP + L-Glutamine + HCO3- + H2O <=> 2 ADP + Orthophosphate + L-Glutamate + Carbamoyl phosphate (R00575, EC 6.3.5.5). Catalysed by carbamoyl-phosphate synthase large subunit: carB (BN6_63150); carbamoyl-phosphate synthase small subunit: carA (BN6_63160).
3. Carbamoyl phosphate <=> L-Citrulline. Carbamoyl phosphate + L-Ornithine <=> Orthophosphate + L-Citrulline (R01398, EC 2.1.3.3). Catalysed by ornithine carbamoyltransferase: argF (BN6_65970).
4. L-Citrulline <=> N-(L-Arginino)succinate. ATP + L-Citrulline + L-Aspartate <=> AMP + Diphosphate + N-(L-Arginino)succinate (R01954, EC 6.3.4.5). Catalysed by argininosuccinate synthase: argG (BN6_29720), BN6_65950.
5. N-(L-Arginino)succinate <=> L-Arginine. N-(L-Arginino)succinate <=> Fumarate + L-Arginine (R01086, EC 4.3.2.1). Catalysed by argininosuccinate lyase: BN6_65940.
6. L-Arginine <=> CO2 + Ammonia. L-Arginine + 2 H2O <=> L-Ornithine + CO2 + 2 Ammonia (R13308, EC 3.5.3.27). Catalysed by arginine dihydrolase: BN6_80130.

Pantothenate biosynthesis, valine/L-aspartate => pantothenate (module M00119, complete in this genome)
1. L-Valine <=> 3-Methyl-2-oxobutanoic acid. Reaction R01214 (ilvE, BN6_47830), as in step 5 of module M00019.
2. 3-Methyl-2-oxobutanoic acid <=> 2-Dehydropantoate. 5,10-Methylenetetrahydrofolate + 3-Methyl-2-oxobutanoic acid + H2O <=> Tetrahydrofolate + 2-Dehydropantoate (R01226, EC 2.1.2.11). Catalysed by 3-methyl-2-oxobutanoate hydroxymethyltransferase: panB (BN6_09830).
3. 2-Dehydropantoate <=> (R)-Pantoate. (R)-Pantoate + NADP+ <=> 2-Dehydropantoate + NADPH + H+ (R02472, EC 1.1.1.169). Catalysed by 2-dehydropantoate 2-reductase: BN6_22150, BN6_52160.
4. New starting compound: L-Aspartate <=> beta-Alanine. L-Aspartate <=> beta-Alanine + CO2 (R00489, EC 4.1.1.11, 4.1.1.15). Catalysed by aspartate 1-decarboxylase: panD (BN6_03650), sam29 (BN6_58900); glutamate decarboxylase: gadA (BN6_37020).
5. (R)-Pantoate + beta-Alanine <=> Pantothenate. ATP + (R)-Pantoate + beta-Alanine <=> AMP + Diphosphate + Pantothenate (R02473, EC 6.3.2.1). Catalysed by pantoate--beta-alanine ligase: panC (BN6_03640).

Leucine biosynthesis, 2-oxoisovalerate => 2-oxoisocaproate (module M00432, complete in this genome)
1. 3-Methyl-2-oxobutanoic acid + Acetyl-CoA <=> alpha-Isopropylmalate. alpha-Isopropylmalate + CoA <=> Acetyl-CoA + 3-Methyl-2-oxobutanoic acid + H2O (R01213, EC 2.3.3.13). Catalysed by 2-isopropylmalate synthase: BN6_02500, leuA (BN6_23650), BN6_71960.
2. alpha-Isopropylmalate <=> (2R,3S)-3-Isopropylmalate. alpha-Isopropylmalate <=> 2-Isopropylmaleate + H2O (R03968, EC 4.2.1.33). Catalysed by 3-isopropylmalate/(R)-2-methylmalate dehydratase large subunit: leuC (BN6_71890); 3-isopropylmalate/(R)-2-methylmalate dehydratase small subunit: leuD (BN6_71880). Then: (2R,3S)-3-Isopropylmalate <=> 2-Isopropylmaleate + H2O (R04001, EC 4.2.1.33). Catalysed by 3-isopropylmalate/(R)-2-methylmalate dehydratase large subunit: leuC; 3-isopropylmalate/(R)-2-methylmalate dehydratase small subunit: leuD.
3. (2R,3S)-3-Isopropylmalate => 4-Methyl-2-oxopentanoate. (2R,3S)-3-Isopropylmalate + NAD+ <=> (2S)-2-Isopropyl-3-oxosuccinate + NADH + H+ (R04426, EC 1.1.1.85). Catalysed by 3-isopropylmalate dehydrogenase: leuB (BN6_72000). Then: 4-Methyl-2-oxopentanoate + CO2 <=> (2S)-2-Isopropyl-3-oxosuccinate (R01652). Non-enzymatic.

dTDP-L-Rha biosynthesis, Glc-1P => dTDP-L-Rha (module M00793, complete in this genome)
1. D-Glucose 1-phosphate <=> dTDP-glucose. dTTP + D-Glucose 1-phosphate <=> Diphosphate + dTDP-glucose (R02328, EC 2.7.7.24). Catalysed by glucose-1-phosphate thymidylyltransferase: sam6 (BN6_58670), rfbA (BN6_79840).
2. dTDP-glucose <=> dTDP-4-oxo-6-deoxy-D-glucose. dTDP-glucose <=> dTDP-4-oxo-6-deoxy-D-glucose + H2O (R06513, EC 4.2.1.46). Catalysed by dTDP-glucose 4,6-dehydratase: BN6_50480, rfbB1 (BN6_57850), rfbB3 (BN6_76420).
3. dTDP-4-oxo-6-deoxy-D-glucose <=> dTDP-4-dehydro-beta-L-rhamnose (R06514, EC 5.1.3.13). Catalysed by dTDP-4-dehydrorhamnose 3,5-epimerase: rfbC1 (BN6_25260).
4. dTDP-4-dehydro-beta-L-rhamnose <=> dTDP-L-rhamnose. dTDP-L-rhamnose + NADP+ <=> dTDP-4-dehydro-beta-L-rhamnose + NADPH + H+ (R02777, EC 1.1.1.133). Catalysed by dTDP-4-dehydrorhamnose reductase: rfbD (BN6_76410).

C10-C20 isoprenoid biosynthesis, bacteria (module M00364, complete in this genome)
1. Dimethylallyl diphosphate + Isopentenyl diphosphate <=> Geranyl diphosphate. Dimethylallyl diphosphate + Isopentenyl diphosphate <=> Diphosphate + Geranyl diphosphate (R01658, EC 2.5.1.1). Catalysed by geranylgeranyl diphosphate synthase, type I: crtE1 (BN6_16540), crtE3 (BN6_50840), BN6_60790.
2. Geranyl diphosphate + Isopentenyl diphosphate <=> trans,trans-Farnesyl diphosphate. Geranyl diphosphate + Isopentenyl diphosphate <=> Diphosphate + trans,trans-Farnesyl diphosphate (R02003, EC 2.5.1.10). Catalysed by geranylgeranyl diphosphate synthase, type I: crtE1, crtE3, BN6_60790.
3. trans,trans-Farnesyl diphosphate + Isopentenyl diphosphate <=> Geranylgeranyl diphosphate. trans,trans-Farnesyl diphosphate + Isopentenyl diphosphate <=> Diphosphate + Geranylgeranyl diphosphate (R02061, EC 2.5.1.29). Catalysed by geranylgeranyl diphosphate synthase, type I: crtE1, crtE3, BN6_60790.

Heme biosynthesis, plants and bacteria, glutamate => heme (module M00121, partly present)
1. L-Glutamate <=> L-Glutamyl-tRNA(Glu). tRNA(Glu) + L-Glutamate + ATP <=> L-Glutamyl-tRNA(Glu) + Diphosphate + AMP (R05578, EC 6.1.1.17). Catalysed by glutamyl-tRNA synthetase: gltX (BN6_71920).
2. L-Glutamyl-tRNA(Glu) <=> (S)-4-Amino-5-oxopentanoate. Reaction R04109 (hemA), as in step 1 of module M00846.
3. (S)-4-Amino-5-oxopentanoate <=> 5-Aminolevulinate. Reaction R02272 (BN6_10830, hemL), as in step 2 of module M00846.
4. 5-Aminolevulinate <=> Porphobilinogen. Reaction R00036 (hemB), as in step 3 of module M00846.
5. Porphobilinogen <=> Hydroxymethylbilane. Reaction R00084 (hemC), as in step 4 of module M00846.
6. Hydroxymethylbilane <=> Uroporphyrinogen III. Reaction R03165 (BN6_80820), as in step 5 of module M00846.
7. Uroporphyrinogen III <=> Coproporphyrinogen III. Uroporphyrinogen III <=> Coproporphyrinogen III + 4 CO2 (R03197, EC 4.1.1.37). Catalysed by uroporphyrinogen decarboxylase: hemE (BN6_18620).
8. Coproporphyrinogen III <=> Protoporphyrinogen IX. Reaction R03220 or R06895. No gene is listed for this step.
9. Protoporphyrinogen IX <=> Protoporphyrin. Protoporphyrinogen IX + 3 Oxygen <=> Protoporphyrin + 3 Hydrogen peroxide (R03222, EC 1.3.3.4). Catalysed by protoporphyrinogen/coproporphyrinogen III oxidase: hemY (BN6_18630).
10. Protoporphyrin <=> Heme. Protoporphyrin + Fe2+ <=> Heme + 2 H+ (R00310, EC 4.98.1.1). Catalysed by protoporphyrin/coproporphyrin ferrochelatase: hemH (BN6_31220).

Riboflavin biosynthesis, plants and bacteria, GTP => riboflavin/FMN/FAD (module M00125, partly present)
1. GTP <=> 2,5-Diamino-6-(5-phospho-D-ribosylamino)pyrimidin-4(3H)-one. GTP + 4 H2O <=> Formate + 2,5-Diamino-6-(5-phospho-D-ribosylamino)pyrimidin-4(3H)-one + 2 Orthophosphate (R00425, EC 3.5.4.25). Catalysed by GTP cyclohydrolase II: BN6_41270; 3,4-dihydroxy 2-butanone 4-phosphate synthase / GTP cyclohydrolase II: BN6_41270, ribBA (BN6_62920).
2. 2,5-Diamino-6-(5-phospho-D-ribosylamino)pyrimidin-4(3H)-one <=> 5-Amino-6-(5'-phosphoribosylamino)uracil. 2,5-Diamino-6-(5-phospho-D-ribosylamino)pyrimidin-4(3H)-one + H2O <=> 5-Amino-6-(5'-phosphoribosylamino)uracil + Ammonia (R03459, EC 3.5.4.26). Catalysed by diaminohydroxyphosphoribosylaminopyrimidine deaminase / 5-amino-6-(5-phosphoribosylamino)uracil reductase: ribD1 (BN6_20020), ribD3 (BN6_62940).
3. 5-Amino-6-(5'-phosphoribosylamino)uracil <=> 5-Amino-6-(5'-phospho-D-ribitylamino)uracil. 5-Amino-6-(5'-phospho-D-ribitylamino)uracil + NADP+ <=> 5-Amino-6-(5'-phosphoribosylamino)uracil + NADPH + H+ (R03458, EC 1.1.1.193). Catalysed by diaminohydroxyphosphoribosylaminopyrimidine deaminase / 5-amino-6-(5-phosphoribosylamino)uracil reductase: ribD1, ribD3.
4. 5-Amino-6-(5'-phospho-D-ribitylamino)uracil <=> 5-Amino-6-(1-D-ribitylamino)uracil. Reaction R07280. No gene is listed for this step.
5. New starting compound: D-Ribulose 5-phosphate <=> L-3,4-Dihydroxybutan-2-one 4-phosphate. D-Ribulose 5-phosphate <=> L-3,4-Dihydroxybutan-2-one 4-phosphate + Formate (R07281, EC 4.1.99.12). Catalysed by 3,4-dihydroxy 2-butanone 4-phosphate synthase / GTP cyclohydrolase II: BN6_41270, ribBA.
6. 5-Amino-6-(1-D-ribitylamino)uracil + L-3,4-Dihydroxybutan-2-one 4-phosphate <=> 6,7-Dimethyl-8-(D-ribityl)lumazine. 5-Amino-6-(1-D-ribitylamino)uracil + L-3,4-Dihydroxybutan-2-one 4-phosphate <=> 6,7-Dimethyl-8-(D-ribityl)lumazine + 2 H2O + Orthophosphate (R04457, EC 2.5.1.78). Catalysed by 6,7-dimethyl-8-ribityllumazine synthase: ribH (BN6_62910).
7. 6,7-Dimethyl-8-(D-ribityl)lumazine <=> Riboflavin. 2 6,7-Dimethyl-8-(D-ribityl)lumazine <=> Riboflavin + 5-Amino-6-(1-D-ribitylamino)uracil (R00066, EC 2.5.1.9). Catalysed by riboflavin synthase: ribE (BN6_62930).
8. Riboflavin <=> FMN. ATP + Riboflavin <=> ADP + FMN (R00549, EC 2.7.1.26). Catalysed by riboflavin kinase / FMN adenylyltransferase: ribF (BN6_69740).
9. FMN <=> FAD. ATP + FMN <=> Diphosphate + FAD (R00161, EC 2.7.7.2). Catalysed by riboflavin kinase / FMN adenylyltransferase: ribF.

Lysine biosynthesis, DAP aminotransferase pathway, aspartate => lysine (module M00527, partly present)
1. L-Aspartate <=> 4-Phospho-L-aspartate. Reaction R00480 (lysC), as in step 1 of module M00018.
2. 4-Phospho-L-aspartate <=> L-Aspartate 4-semialdehyde. Reaction R02291 (asd), as in step 2 of module M00018.
3. L-Aspartate 4-semialdehyde <=> (2S,4S)-4-Hydroxy-2,3,4,5-tetrahydrodipicolinate. L-Aspartate 4-semialdehyde + Pyruvate <=> (2S,4S)-4-Hydroxy-2,3,4,5-tetrahydrodipicolinate + H2O (R10147, EC 4.3.3.7). Catalysed by 4-hydroxy-tetrahydrodipicolinate synthase: dapA1 (BN6_34210), dapA3 (BN6_66460), dapA5 (BN6_69530).
4. (2S,4S)-4-Hydroxy-2,3,4,5-tetrahydrodipicolinate <=> 2,3,4,5-Tetrahydrodipicolinate. 2,3,4,5-Tetrahydrodipicolinate + NAD+ + H2O <=> (2S,4S)-4-Hydroxy-2,3,4,5-tetrahydrodipicolinate + NADH + H+ (R04198, EC 1.17.1.8). Catalysed by 4-hydroxy-tetrahydrodipicolinate reductase: dapB (BN6_69680). Alternatively: 2,3,4,5-Tetrahydrodipicolinate + NADP+ + H2O <=> (2S,4S)-4-Hydroxy-2,3,4,5-tetrahydrodipicolinate + NADPH + H+ (R04199, EC 1.17.1.8). Catalysed by 4-hydroxy-tetrahydrodipicolinate reductase: dapB.
5. 2,3,4,5-Tetrahydrodipicolinate <=> LL-2,6-Diaminoheptanedioate. Reaction R07613. No gene is listed for this step.
6. LL-2,6-Diaminoheptanedioate <=> meso-2,6-Diaminoheptanedioate (R02735, EC 5.1.1.7). Catalysed by diaminopimelate epimerase: dapF1 (BN6_17010), dapF3 (BN6_45260).
7. meso-2,6-Diaminoheptanedioate <=> L-Lysine. meso-2,6-Diaminoheptanedioate <=> L-Lysine + CO2 (R00451, EC 4.1.1.20). Catalysed by diaminopimelate decarboxylase: lysA1 (BN6_32380), lysA3 (BN6_73730), lysA5 (BN6_81780).

Menaquinone biosynthesis, chorismate (+ polyprenyl-PP) => menaquinol (module M00116, partly present)
1. Chorismate <=> Isochorismate (R01717, EC 5.4.4.2). Catalysed by isochorismate synthase: BN6_27000; menaquinone-specific isochorismate synthase: BN6_80470.
2. Isochorismate <=> 2-Succinyl-5-enolpyruvyl-6-hydroxy-3-cyclohexene-1-carboxylate. Isochorismate + 2-Oxoglutarate <=> 2-Succinyl-5-enolpyruvyl-6-hydroxy-3-cyclohexene-1-carboxylate + CO2 (R08165, EC 2.2.1.9). Catalysed by 2-succinyl-5-enolpyruvyl-6-hydroxy-3-cyclohexene-1-carboxylate synthase: menD (BN6_80510).
3. 2-Succinyl-5-enolpyruvyl-6-hydroxy-3-cyclohexene-1-carboxylate <=> (1R,6R)-6-Hydroxy-2-succinylcyclohexa-2,4-diene-1-carboxylate. Reaction R08166. No gene is listed for this step.
4. (1R,6R)-6-Hydroxy-2-succinylcyclohexa-2,4-diene-1-carboxylate <=> 2-Succinylbenzoate. 2-Succinylbenzoate + H2O <=> (1R,6R)-6-Hydroxy-2-succinylcyclohexa-2,4-diene-1-carboxylate (R04031, EC 4.2.1.113). Catalysed by o-succinylbenzoate synthase: menC1 (BN6_04920), BN6_27930, menC3 (BN6_67380).
5. 2-Succinylbenzoate <=> 2-Succinylbenzoyl-CoA. ATP + 2-Succinylbenzoate + CoA <=> AMP + Diphosphate + 2-Succinylbenzoyl-CoA (R04030, EC 6.2.1.26). Catalysed by o-succinylbenzoate---CoA ligase: menE (BN6_80530).
6. 2-Succinylbenzoyl-CoA <=> 1,4-Dihydroxy-2-naphthoyl-CoA. 2-Succinylbenzoyl-CoA <=> 1,4-Dihydroxy-2-naphthoyl-CoA + H2O (R07263, EC 4.1.3.36). Catalysed by naphthoate synthase: menB (BN6_80520).
7. 1,4-Dihydroxy-2-naphthoyl-CoA <=> 1,4-Dihydroxy-2-naphthoate. Reaction R07262. No gene is listed for this step.
8. 1,4-Dihydroxy-2-naphthoate + all-trans-Polyprenyl diphosphate <=> Demethylmenaquinol. all-trans-Polyprenyl diphosphate + 1,4-Dihydroxy-2-naphthoate <=> Demethylmenaquinol + Diphosphate + CO2 (R10757, EC 2.5.1.74). Catalysed by 1,4-dihydroxy-2-naphthoate polyprenyltransferase: menA (BN6_80550).
9. Demethylmenaquinol <=> Menaquinol. Demethylmenaquinol + S-Adenosyl-L-methionine <=> Menaquinol + S-Adenosyl-L-homocysteine (R09736, EC 2.1.1.163). Catalysed by demethylmenaquinone methyltransferase / 2-methoxy-6-polyprenyl-1,4-benzoquinol methylase: ubiE (BN6_80360).

Shikimate pathway, phosphoenolpyruvate + erythrose-4P => chorismate (module M00022, partly present)
1. Phosphoenolpyruvate + D-Erythrose 4-phosphate <=> 2-Dehydro-3-deoxy-D-arabino-heptonate 7-phosphate. Phosphoenolpyruvate + D-Erythrose 4-phosphate + H2O <=> 2-Dehydro-3-deoxy-D-arabino-heptonate 7-phosphate + Orthophosphate (R01826, EC 2.5.1.54). Catalysed by 3-deoxy-7-phosphoheptulonate synthase: aroH (BN6_16480).
2. 2-Dehydro-3-deoxy-D-arabino-heptonate 7-phosphate <=> 3-Dehydroquinate. 2-Dehydro-3-deoxy-D-arabino-heptonate 7-phosphate <=> 3-Dehydroquinate + Orthophosphate (R03083, EC 4.2.3.4). Catalysed by 3-dehydroquinate synthase: aroB (BN6_63290).
3. 3-Dehydroquinate <=> 3-Dehydroshikimate. 3-Dehydroquinate <=> 3-Dehydroshikimate + H2O (R03084, EC 4.2.1.10). Catalysed by 3-dehydroquinate dehydratase II: aroQ (BN6_63280).
4. 3-Dehydroshikimate <=> Shikimate. Reaction R02413. No gene is listed for this step.
5. Shikimate <=> Shikimate 3-phosphate. ATP + Shikimate <=> ADP + Shikimate 3-phosphate (R02412, EC 2.7.1.71). Catalysed by shikimate kinase: BN6_63310.
6. Shikimate 3-phosphate <=> 5-O-(1-Carboxyvinyl)-3-phosphoshikimate. Phosphoenolpyruvate + Shikimate 3-phosphate <=> Orthophosphate + 5-O-(1-Carboxyvinyl)-3-phosphoshikimate (R03460, EC 2.5.1.19). Catalysed by 3-phosphoshikimate 1-carboxyvinyltransferase: BN6_75860.
7. 5-O-(1-Carboxyvinyl)-3-phosphoshikimate <=> Chorismate. 5-O-(1-Carboxyvinyl)-3-phosphoshikimate <=> Chorismate + Orthophosphate (R01714, EC 4.2.3.5). Catalysed by chorismate synthase: aroC (BN6_63320).

Tryptophan biosynthesis, chorismate => tryptophan (module M00023, partly present)
1. Chorismate <=> Anthranilate. Chorismate + Ammonia <=> Anthranilate + Pyruvate + H2O (R00985, EC 4.1.3.27). Catalysed by anthranilate synthase component I: trpE (BN6_68440). Alternatively: Chorismate + L-Glutamine <=> Anthranilate + Pyruvate + L-Glutamate (R00986, EC 4.1.3.27). Catalysed by anthranilate synthase component I: trpE.
2. Anthranilate <=> N-(5-Phospho-D-ribosyl)anthranilate. N-(5-Phospho-D-ribosyl)anthranilate + Diphosphate <=> Anthranilate + 5-Phospho-alpha-D-ribose 1-diphosphate (R01073, EC 2.4.2.18). Catalysed by anthranilate phosphoribosyltransferase: trpB1 (BN6_16220).
3. N-(5-Phospho-D-ribosyl)anthranilate <=> 1-(2-Carboxyphenylamino)-1-deoxy-D-ribulose 5-phosphate (R03509, EC 5.3.1.24). Catalysed by phosphoribosylanthranilate isomerase: BN6_40380; phosphoribosyl isomerase A: hisA.
4. 1-(2-Carboxyphenylamino)-1-deoxy-D-ribulose 5-phosphate <=> Indoleglycerol phosphate. 1-(2-Carboxyphenylamino)-1-deoxy-D-ribulose 5-phosphate <=> Indoleglycerol phosphate + CO2 + H2O (R03508, EC 4.1.1.48). Catalysed by indole-3-glycerol phosphate synthase: trpC (BN6_68420).
5. Indoleglycerol phosphate <=> L-Tryptophan. L-Serine + Indoleglycerol phosphate <=> L-Tryptophan + D-Glyceraldehyde 3-phosphate + H2O (R02722, EC 4.2.1.20). Catalysed by tryptophan synthase alpha chain: trpA (BN6_68400); tryptophan synthase beta chain: trpB3 (BN6_68410); tryptophan synthase beta chain: trpB2 (BN6_24050).

Glyoxylate cycle (module M00012, partly present)
1. Acetyl-CoA + Oxaloacetate <=> Citrate. Citrate + CoA <=> Acetyl-CoA + H2O + Oxaloacetate (R00351, EC 2.3.3.1). Catalysed by citrate synthase: citA (BN6_05520), gltA2 (BN6_05690).
2. Citrate <=> cis-Aconitate. Citrate <=> cis-Aconitate + H2O (R01325, EC 4.2.1.3). Catalysed by aconitate hydratase: acnA (BN6_30930).
3. cis-Aconitate <=> Isocitrate. Isocitrate <=> cis-Aconitate + H2O (R01900, EC 4.2.1.3). Catalysed by aconitate hydratase: acnA.
4. Isocitrate <=> Glyoxylate. Reaction R00479. No gene is listed for this step.
5. Acetyl-CoA + Glyoxylate <=> (S)-Malate. (S)-Malate + CoA <=> Acetyl-CoA + H2O + Glyoxylate (R00472, EC 2.3.3.9). Catalysed by malate synthase: aceB (BN6_71220).
6. (S)-Malate <=> Oxaloacetate. (S)-Malate + NAD+ <=> Oxaloacetate + NADH + H+ (R00342, EC 1.1.1.37). Catalysed by malate dehydrogenase: mdh (BN6_77990).

Trehalose biosynthesis, D-glucose-1P => trehalose (module M00565, partly present)
1. D-Glucose 1-phosphate <=> ADP-glucose. ATP + D-Glucose 1-phosphate <=> Diphosphate + ADP-glucose (R00948, EC 2.7.7.27). Catalysed by glucose-1-phosphate adenylyltransferase: glgC (BN6_08770).
2. ADP-glucose <=> Amylose. Reaction R02421. No gene is listed for this step.
3. Amylose <=> Starch (R02110, EC 2.4.1.18). Catalysed by 1,4-alpha-glucan branching enzyme: glgB (BN6_72800); 1,4-alpha-glucan branching enzyme: BN6_72580.
4. Starch <=> Maltodextrin. Starch + n H2O <=> (n+1) Maltodextrin (R11261, EC 3.2.1.68). Catalysed by isoamylase: glgX1 (BN6_61820), glgX3 (BN6_72710).
5. Maltodextrin <=> 1-alpha-D-[(1->4)-alpha-D-Glucosyl](n-1)-alpha-D-glucopyranoside (R01824, EC 5.4.99.15). Catalysed by (1->4)-alpha-D-glucan 1-alpha-D-glucosylmutase: treY (BN6_61810).
6. 1-alpha-D-[(1->4)-alpha-D-Glucosyl](n-1)-alpha-D-glucopyranoside <=> alpha,alpha-Trehalose. 1-alpha-D-[(1->4)-alpha-D-Glucosyl](n-1)-alpha-D-glucopyranoside + H2O <=> alpha,alpha-Trehalose + Maltodextrin (R11256, EC 3.2.1.141). Catalysed by maltooligosyltrehalose trehalohydrolase: treZ (BN6_61800).

Phenylalanine biosynthesis, chorismate => phenylpyruvate => phenylalanine (module M00024, partly present)
1. Chorismate <=> Prephenate (R01715, EC 5.4.99.5). Catalysed by chorismate mutase: BN6_39180, BN6_78320.
2. Prephenate <=> Phenylpyruvate. Prephenate <=> Phenylpyruvate + H2O + CO2 (R01373, EC 4.2.1.51). Catalysed by prephenate dehydratase: BN6_01360.
3. Phenylpyruvate <=> L-Phenylalanine. L-Phenylalanine + 2-Oxoglutarate <=> Phenylpyruvate + L-Glutamate (R00694, EC 2.6.1.1, 2.6.1.9). Catalysed by aspartate aminotransferase: aspC (BN6_79710); histidinol-phosphate aminotransferase: hisC1, BN6_09630, hisC3.

dTDP-L-megosamine biosynthesis (module M00800, partly present)
1. dTDP-4-oxo-6-deoxy-D-glucose <=> dTDP-3,4-dioxo-2,6-dideoxy-D-glucose. dTDP-4-oxo-6-deoxy-D-glucose <=> dTDP-3,4-dioxo-2,6-dideoxy-D-glucose + H2O (R05518, EC 4.2.1.159). Catalysed by dTDP-4-dehydro-6-deoxy-alpha-D-glucopyranose 2,3-dehydratase: sam31 (BN6_58920).
2. dTDP-3,4-dioxo-2,6-dideoxy-D-glucose <=> dTDP-3-amino-2,3,6-trideoxy-4-keto-D-glucose. dTDP-3,4-dioxo-2,6-dideoxy-D-glucose + L-Glutamate <=> dTDP-3-amino-2,3,6-trideoxy-4-keto-D-glucose + 2-Oxoglutarate (R06631, EC 2.6.1.-). Catalysed by dTDP-3-amino-2,3,6-trideoxy-4-keto-D-glucose/dTDP-3-amino-3,4,6-trideoxy-alpha-D-glucose/dTDP-2,6-dideoxy-D-kanosamine transaminase: sam30 (BN6_58910).
3. dTDP-3-amino-2,3,6-trideoxy-4-keto-D-glucose <=> dTDP-3-N,N-dimethylamino-2,3,6-trideoxy-4-keto-D-glucose. Reaction R11045. No gene is listed for this step.
4. dTDP-3-N,N-dimethylamino-2,3,6-trideoxy-4-keto-D-glucose <=> dTDP-3-N,N-dimethylamino-4-oxo-2,3,6-trideoxy-L-allose (R11046, EC 5.1.3.-). Catalysed by 5-epimerase: rfbC3 (BN6_75510).
5. dTDP-3-N,N-dimethylamino-4-oxo-2,3,6-trideoxy-L-allose <=> dTDP-L-megosamine. Reaction R11047. No gene is listed for this step.

Ergothioneine biosynthesis, bacteria, histidine => ergothioneine (module M01062, partly present)
1. L-Glutamate + L-Cysteine => gamma-L-Glutamyl-L-cysteine. ATP + L-Glutamate + L-Cysteine <=> ADP + Orthophosphate + gamma-L-Glutamyl-L-cysteine (R00894, EC 6.3.2.2). Catalysed by glutamate---cysteine ligase: BN6_30850.
2. New starting compound: L-Histidine => Hercynine. L-Histidine + 3 S-Adenosyl-L-methionine + H+ <=> Hercynine + 3 S-Adenosyl-L-homocysteine (R01169, EC 2.1.1.44). Catalysed by L-histidine Nalpha-methyltransferase: BN6_30880.
3. gamma-L-Glutamyl-L-cysteine + Hercynine => gamma-L-Glutamyl-S-(hercyn-2-yl)-L-cysteine S-oxide. Hercynine + gamma-L-Glutamyl-L-cysteine + Oxygen <=> gamma-L-Glutamyl-S-(hercyn-2-yl)-L-cysteine S-oxide + H2O (R11013, EC 1.14.99.50). Catalysed by gamma-glutamyl hercynylcysteine S-oxide synthase: BN6_30860.
4. gamma-L-Glutamyl-S-(hercyn-2-yl)-L-cysteine S-oxide => S-(Hercyn-2-yl)-L-cysteine S-oxide. gamma-L-Glutamyl-S-(hercyn-2-yl)-L-cysteine S-oxide + H2O <=> S-(Hercyn-2-yl)-L-cysteine S-oxide + L-Glutamate (R11021, EC 3.5.1.118). Catalysed by gamma-glutamyl hercynylcysteine S-oxide hydrolase: BN6_30870.
5. S-(Hercyn-2-yl)-L-cysteine S-oxide => Ergothioneine. Reaction R11023. No gene is listed for this step.

Neocarzinostatin naphthoate moiety biosynthesis, malonyl-CoA => 2-hydroxy-5-methyl-1-naphthoate => 2-hydroxy-7-methoxy-5-methyl-1-naphthoyl-CoA (module M00830, partly present)
1. Malonyl-CoA <=> 2-Hydroxy-5-methyl-1-naphthoate. Reaction R11125. No gene is listed for this step.
2. 2-Hydroxy-5-methyl-1-naphthoate <=> 2,7-Dihydroxy-5-methyl-1-naphthoate. 2-Hydroxy-5-methyl-1-naphthoate + 2 Reduced ferredoxin + 2 H+ + Oxygen <=> 2,7-Dihydroxy-5-methyl-1-naphthoate + 2 Oxidized ferredoxin + H2O (R10796, EC 1.14.15.31). Catalysed by 2-hydroxy-5-methyl-1-naphthoate 7-hydroxylase: BN6_38980, BN6_40190, BN6_48460.
